One subsystem of KBase model GCF_001281115.1, a genome-scale metabolic model of Arthrobacter sp. 'calajunan': 13 reactions and 8 genes.
The model file names no subsystems; reactions are grouped by the subsystem or pathway that their identifiers have in BiGG, VMH, KEGG or MetaCyc, so a group may be only a fragment of its pathway.

1. dimethyallyl diphosphate:NADP+ oxidoreductase, EC 1.17.1.2
   NADPH + H+ + 1-Hydroxy-2-methyl-2-butenyl 4-diphosphate → H2O + NADP + DMAPP  (cytosol)
   Genes: AFL94_RS11650

2. Isopentenyl-diphosphate delta3-delta2-isomerase, EC 5.3.3.2
   Isopentenyldiphosphate ⇌ DMAPP  (cytosol)
   Genes: AFL94_RS06875

3. Dimethylallyl-diphosphate:isopentenyl-diphosphate, EC 2.5.1.1
   Isopentenyldiphosphate + DMAPP → PPi + H+ + Geranyldiphosphate  (cytosol)
   Genes: AFL94_RS10910 and AFL94_RS06845

4. Geranyl-diphosphate:isopentenyl-diphosphate geranyltrans-transferase, EC 2.5.1.10
   Isopentenyldiphosphate + Geranyldiphosphate → PPi + H+ + Farnesyldiphosphate  (cytosol)
   Genes: AFL94_RS12395 or (AFL94_RS10910 and AFL94_RS06845)

5. trans,trans-Farnesyl-diphosphate:isopentenyl-diphosphate farnesyltranstransferase, EC 2.5.1.29
   Isopentenyldiphosphate + Farnesyldiphosphate → PPi + H+ + Geranylgeranyl diphosphate  (cytosol)
   Genes: AFL94_RS12395 or (AFL94_RS10910 and AFL94_RS06845)

6. Undecaprenyl diphosphate synthase, EC 2.5.1.31
   8 Isopentenyldiphosphate + Farnesyldiphosphate → 8 PPi + 8 H+ + Bactoprenyl diphosphate  (cytosol)

7. 1-Deoxy-D-xylulose-5-phosphate isomeroreductase, EC 1.1.1.267
   NADP + 2-C-methyl-D-erythritol4-phosphate ⇌ NADPH + H+ + 1-deoxy-D-xylulose5-phosphate  (cytosol)
   Genes: AFL94_RS04610

8. 1-hydroxy-2-methyl-2-(E)-butenyl 4-diphosphate reductase (dmpp), EC 1.17.1.2
   NADH + H+ + 1-Hydroxy-2-methyl-2-butenyl 4-diphosphate → H2O + NAD + DMAPP  (cytosol)
   Genes: AFL94_RS11650

9. isopentenyl-diphosphate:NAD+ oxidoreductase, EC 1.17.1.2
   NADH + H+ + 1-Hydroxy-2-methyl-2-butenyl 4-diphosphate → H2O + NAD + Isopentenyldiphosphate  (cytosol)
   Genes: AFL94_RS11650

10. isopentenyl-diphosphate:NAD(P)+ oxidoreductase, EC 1.17.1.2
   NADPH + H+ + 1-Hydroxy-2-methyl-2-butenyl 4-diphosphate → H2O + NADP + Isopentenyldiphosphate  (cytosol)
   Genes: AFL94_RS11650

11. CTP: 2-C-Methyl-D-erythritol 4-phosphate cytidylyltransferase, EC 2.7.7.60
   CTP + 2-C-methyl-D-erythritol4-phosphate → PPi + 4--cytidine5-diphospho-2-C-methyl-D-erythritol  (cytosol)

12. ATP:4-(Cytidine 5'-diphospho)-2-C-methyl-D-erythritol 2-phosphotransferase, EC 2.7.1.148
   ATP + 4--cytidine5-diphospho-2-C-methyl-D-erythritol ⇌ ADP + H+ + 2-phospho-4--cytidine5-diphospho-2-C-methyl-D-erythritol  (cytosol)
   Genes: AFL94_RS03750

13. 2-Phospho-4-(cytidine 5'-diphospho)-2-C-methyl-D-erythritol CMP-lyase (cyclizing), EC 4.6.1.12
   2-phospho-4--cytidine5-diphospho-2-C-methyl-D-erythritol ⇌ CMP + 2-C-methyl-D-erythritol2-4-cyclodiphosphate  (cytosol)
   Genes: AFL94_RS02440

Subsystem: Terpenoid backbone biosynthesis